Geraniol degradation in Lactiplantibacillus plantarum
Subsystem of Lactobacillus plantarum strain Lp90 (Tjmoutinho/Lactobacillus), a genome-scale metabolic model of Lactiplantibacillus plantarum. It holds 4 reactions and 2 genes.
The model file names no subsystems; reactions are grouped by the subsystem or pathway that their identifiers have in BiGG, VMH, KEGG or MetaCyc, so a group may be only a fragment of its pathway.

1. rxn07875 (rxn07875_c), EC 1.2.1.-, 1.2.1.86
   H2O + NAD + Geranial <=> NADH + 2 H+ + Geranic acid  (cytosol)
   Genes: 1590_._142_._peg_._2348

2. 3-hydroxy-3-(4-methylpent-3-en-1-yl)glutaryl-CoA acetate-lyase (7-methyl-3-oxooct-6-enoyl-CoA-forming) (rxn07879_c), EC 4.1.3.26, 4.1.3.4
   3-Hydroxy-3-(4-methylpent-3-en-1-yl)glutaryl-CoA <=> Acetate + 7-Methyl-3-oxo-6-octenoyl-CoA  (cytosol)
   Genes: 1590_._142_._peg_._3149

3. rxn07876 (rxn07876_c), EC 1.2.1.-
   H2O + NAD + (R)-(+)-Citronellal <=> NADH + 2 H+ + Citronellate  (cytosol)
   Genes: 1590_._142_._peg_._2348

4. rxn07885 (rxn07885_c), EC 1.2.1.-
   H2O + NAD + (S)-(-)-Citronellal <=> NADH + 2 H+ + Citronellate  (cytosol)
   Genes: 1590_._142_._peg_._2348

Genes: 1590_._142_._peg_._2348, 1590_._142_._peg_._3149